gamma-linolenate biosynthesis II (animals) in Solanum tuberosum
Subsystem of Solanum_tuberosum_SEED_model (dengxiao01/model_contorl), a genome-scale metabolic model of Solanum tuberosum. It holds 3 reactions and 5 genes.
The model file names no subsystems; reactions are grouped by the subsystem or pathway that their identifiers have in BiGG, VMH, KEGG or MetaCyc, so a group may be only a fragment of its pathway.

reaction | equation | compartment | EC | gene rule | PMID
rxn25762_d0: RXN-9673 | ATP + CoA + Linoleate => PPi + AMP + Linoleoyl-CoA | stroma_0 | 6.2.1.3 | PGSC0003DMT400023374 or PGSC0003DMT400002337 or PGSC0003DMT400064817 or PGSC0003DMT400000613 or PGSC0003DMT400000868 | -
rxn25762_r0: RXN-9673 | ATP + CoA + Linoleate => PPi + AMP + Linoleoyl-CoA | endoplasmic_Reticulum_0 | 6.2.1.3 | PGSC0003DMT400023374 or PGSC0003DMT400002337 or PGSC0003DMT400064817 or PGSC0003DMT400000613 or PGSC0003DMT400000868 | -
rxn25762_x0: RXN-9673 | ATP + CoA + Linoleate => PPi + AMP + Linoleoyl-CoA | peroxisome_0 | 6.2.1.3 | PGSC0003DMT400023374 or PGSC0003DMT400002337 or PGSC0003DMT400064817 or PGSC0003DMT400000613 or PGSC0003DMT400000868 | -

Genes: PGSC0003DMT400023374, PGSC0003DMT400002337, PGSC0003DMT400064817, PGSC0003DMT400000613, PGSC0003DMT400000868